One subsystem of Gut microbiome atlas model msp_0161, a genome-scale metabolic model of [Eubacterium] sp. CAG:248 (metagenomic species pangenome msp_0161): 12 reactions.
The model file names no subsystems; reactions are grouped by the subsystem or pathway that their identifiers have in BiGG, VMH, KEGG or MetaCyc, so a group may be only a fragment of its pathway.

1. Glycerol:NAD+ oxidoreductase, EC 1.1.1.1, 1.1.1.2, 1.1.1.21, 1.1.1.72
   NADH + H+ + D-Glyceraldehyde -> NAD + Glycerol  (cytosol)

2. ATP:glycerol 3-phosphotransferase, EC 2.7.1.30
   ATP + Glycerol -> ADP + Glycerol-3-phosphate  (cytosol)

3. acyl-CoA:sn-glycerol-3-phosphate 1-O-acyltransferase, EC 2.3.1.15
   Glycerol-3-phosphate + Acyl-CoA -> CoA + 1-Acyl-sn-glycerol 3-phosphate  (cytosol)

4. 1-acylglycerol-3-phosphate O-acyltransferase, EC 2.3.1.51
   1-Acyl-sn-glycerol 3-phosphate + Acyl-CoA -> CoA + 1,2-diacyl-sn-glycerol 3-phosphate  (cytosol)

5. Glycerol hydro-lyase, EC 4.2.1.30
   Glycerol -> H2O + 3-Hydroxypropanal  (cytosol)

6. Glycerol:NADP+ oxidoreductase, EC 1.1.1.1, 1.1.1.2, 1.1.1.21, 1.1.1.72
   NADPH + H+ + D-Glyceraldehyde -> NADP + Glycerol  (cytosol)

7. Phosphatidylglycerol:membrane-derived-oligosaccharide-D-glucose, EC 2.7.8.20
   Phosphatidylglycerol + Diglucosyl-diacylglycerol <-> 1,2-Diacyl-sn-glycerol + Glycerophosphoglycoglycerolipid  (cytosol)

8. ATP:1,2-diacylglycerol 3-phosphotransferase, EC 2.7.1.107
   ATP + 1,2-Diacyl-sn-glycerol -> ADP + 1,2-diacyl-sn-glycerol 3-phosphate  (cytosol)

9. 1,2-Diacyl-sn-glycerol acylhydrolase, EC 3.1.1.3, 3.1.1.79
   H2O + 1,2-Diacyl-sn-glycerol -> Carboxylic acid + H+ + Glyceride  (cytosol)

10. Glycerol-ester acylhydrolase, EC 3.1.1.23, 3.1.1.79
   H2O + Glyceride -> Carboxylic acid + H+ + Glycerol  (cytosol)

11. UDPglucose:1,2-diacylglycerol 3-D-glucosyltransferase, EC 2.4.1.157
   UDP-glucose + 1,2-Diacyl-sn-glycerol <-> UDP + Glcbeta1->3acyl2Gro  (cytosol)

12. UDP-sulfoquinovose:diacylglycerol alpha-D-sulfoquinovosyltransferase, EC 2.4.1.-
   UDP-6-sulfoquinovose + 1,2-Diacyl-sn-glycerol <-> UDP + SQDG  (cytosol)

Subsystem: Glycerolipid metabolism